One subsystem of 1648923.37 (emmamglass/ProbioticsAndWomensHealth), a genome-scale metabolic model of Bacillus paralicheniformis: 8 reactions and 29 genes.
The model file names no subsystems; reactions are grouped by the subsystem or pathway that their identifiers have in BiGG, VMH, KEGG or MetaCyc, so a group may be only a fragment of its pathway.
Gene identifiers with a prefix, such as brk:CWS35_01960, appear to be sequence matches in KEGG and can belong to other species.

1. ATP:selenate adenylyltransferase, EC 2.7.7.4
   Selenate + ATP <=> PPi + Adenylylselenate  (cytosol)
   Genes: brk:CWS35_01960 or rpc:RPC_4017 or rpe:RPE_1761 or gao:A2G06_08380 or clt:CM240_2794 or blh:BaLi_c18130 or bvl:BF3285c1_0489

2. Hydrogen selenide:NADP+ oxidoreductase, EC 1.8.1.-, 1.8.1.9
   Selenite + 3 NADPH + 4 H+ <=> Selenide + 3 H2O + 3 NADP  (cytosol)
   Genes: mod:AS202_04115 or blh:BaLi_c37320 or bsj:UP17_15535 or tac:Ta0984 or sphz:E3D81_00260 or blh:BaLi_c25210 or tnr:Thena_0898 or mhad:B586_16720 or bprs:CK3_07190 or yti:FNA67_14285

3. Selenide,Water Dikinase, EC 2.7.9.3
   H2O + ATP + Selenide <=> Selenophosphate + Phosphate + AMP + H+  (cytosol)
   Genes: pcay:FRD00_24015

4. methaneselenol:NADP+ oxidoreductase, EC 1.8.1.9
   Methylselenic acid + 2 NADPH + 3 H+ <=> Methaneselenol + 2 H2O + 2 NADP  (cytosol)
   Genes: mod:AS202_04115 or blh:BaLi_c37320 or bsj:UP17_15535 or tac:Ta0984 or sphz:E3D81_00260 or blh:BaLi_c25210 or tnr:Thena_0898 or mhad:B586_16720 or bprs:CK3_07190 or yti:FNA67_14285

5. Selenomethionine methanethiol-lyase (deaminating), EC 4.4.1.1, 4.4.1.11
   Selenomethionine + H2O <=> Methaneselenol + NH3 + 2-Oxobutyrate  (cytosol)
   Genes: cbi:CLJ_B0032 or rfr:Rfer_4139

6. O-phosphorylhomoserine phosphate-lyase (adding selenocysteine), EC 2.5.1.48
   O-Phosphorylhomoserine + Selenocysteine <=> Phosphate + Selenocystathionine  (cytosol)
   Genes: blh:BaLi_c14250

7. Selenocystathionine L-homocysteine-lyase (deaminating), EC 4.4.1.8
   Selenocystathionine + H2O <=> Selenohomocysteine + NH3 + Pyruvate  (cytosol)
   Genes: fno:Fnod_0217 or blh:BaLi_c14260 or blh:BaLi_c34030 or fia:NA23_01565

8. 5-methyltetrahydropteroyltri-L-glutamate:L-selenohomocysteine Se-methyltransferase, EC 2.1.1.13, 2.1.1.14
   5-Methyltetrahydropteroyltri-L-glutamate + Selenohomocysteine <=> Tetrahydropteroyltri-L-glutamate + Selenomethionine  (cytosol)
   Genes: blh:BaLi_c13240 or daa:AKL17_2636 or blh:BaLi_c15640 or blh:BaLi_c41790

Genes: brk:CWS35_01960, rpc:RPC_4017, rpe:RPE_1761, gao:A2G06_08380, clt:CM240_2794, blh:BaLi_c18130, bvl:BF3285c1_0489, mod:AS202_04115, blh:BaLi_c37320, bsj:UP17_15535, tac:Ta0984, sphz:E3D81_00260, blh:BaLi_c25210, tnr:Thena_0898, mhad:B586_16720, bprs:CK3_07190, yti:FNA67_14285, fno:Fnod_0217, blh:BaLi_c14260, blh:BaLi_c34030, fia:NA23_01565, blh:BaLi_c13240, daa:AKL17_2636, blh:BaLi_c15640, blh:BaLi_c41790, cbi:CLJ_B0032, rfr:Rfer_4139, pcay:FRD00_24015, blh:BaLi_c14250

Subsystem: Selenocompound metabolism